KBase model GCF_000376585.1: Peptidoglycan biosynthesis
Organism: Wolbachia endosymbiont of Drosophila simulans wNo
5 reactions and 2 genes.
The model file names no subsystems; reactions are grouped by the subsystem or pathway that their identifiers have in BiGG, VMH, KEGG or MetaCyc, so a group may be only a fragment of its pathway.

reaction | equation | compartment | EC | gene rule | PMID
Undecaprenyl-diphosphate phosphohydrolase | H2O + Bactoprenyl diphosphate → Phosphate + 2 H+ + Undecaprenylphosphate | cytosol | 3.6.1.27 | - | -
UDPMurAc(oyl-L-Ala-D-gamma-Glu-L-Lys-D-Ala-D-Ala):undecaprenyl-phosphate phospho-N-acetylmuramoyl-pentapeptide-transferase | Undecaprenylphosphate + UDPMurAc(oyl-L-Ala-D-gamma-Glu-L-Lys-D-Ala-D-Ala) ⇌ UMP + MurAc(oyl-L-Ala-D-gamma-Glu-L-Lys-D-Ala-D-Ala)-diphospho- undecaprenol | cytosol | 2.7.8.13 | WNO_RS02845 | -
UDP-N-acetylmuramoyl-L-alanyl-gamma-D-glutamyl-meso-2,6-diaminopimeloyl-D-alanyl-D-alanine:undecaprenyl-phosphate phospho-N-acetylmuramoyl-pentapeptide-transferase | Undecaprenylphosphate + UDP-N-acetylmuramoyl-L-alanyl-D-glutamyl-6-carboxy-L-lysyl-D-alanyl- D-alanine ⇌ UMP + Undecaprenyl-diphospho-N-acetylmuramoyl-L-alanyl-D-glutamyl-meso-2-6-diaminopimeloyl-D-alanyl-D-alanine | cytosol | 2.7.8.13 | WNO_RS02845 | -
UDP-N-acetyl-D-glucosamine:undecaprenyl-diphospho-N-acetylmuramoyl-L-alanyl-gamma-D-glutamyl-meso-2,6-diaminopimeloyl-D-alanyl-D-alanine 4-beta-N-acetylglucosaminlytransferase | UDP-N-acetylglucosamine + Undecaprenyl-diphospho-N-acetylmuramoyl-L-alanyl-D-glutamyl-meso-2-6-diaminopimeloyl-D-alanyl-D-alanine ⇌ UDP + Undecaprenyl-diphospho-N-acetylmuramoyl--N-acetylglucosamine-L-ala-D-glu-meso-2-6-diaminopimeloyl-D-ala-D-ala | cytosol | 2.4.1.227 | WNO_RS02720 | -
UDP-N-acetyl-D-glucosamine:N-acetyl-alpha-D-muramyl(oyl-L-Ala-gamma-D-Glu-L-Lys-D-Ala-D-Ala)-diphosphoundecaprenol 4-beta-N-acetylglucosaminlytransferase | UDP-N-acetylglucosamine + MurAc(oyl-L-Ala-D-gamma-Glu-L-Lys-D-Ala-D-Ala)-diphospho- undecaprenol ⇌ UDP + Undecaprenyl-diphospho-N-acetylmuramoyl-(N-acetylglucosamine)-L-alanyl-gamma-D-glutamyl-L-lysyl-D-alanyl-D-alanine | cytosol | 2.4.1.227 | WNO_RS02720 | -

Genes: WNO_RS02720, WNO_RS02845